Nucleotide Metabolism in an organism or community that the file does not name
Subsystem of SRR9220557.asm1 (Gibbons-Lab/2021_microbiome_course_data), a genome-scale metabolic model of an organism or community that the file does not name. It holds 12 reactions and 12 genes.
The model file names no subsystems; reactions are grouped by the subsystem or pathway that their identifiers have in BiGG, VMH, KEGG or MetaCyc, so a group may be only a fragment of its pathway.

reaction | equation | compartment | EC | gene rule | PMID
Adenylate kinase (Inorganic triphosphate) | AMP + Inorganic triphosphate <-> ADP + Diphosphate | cytosol | 2.7.4.3 | k141_14_530 | -
Adenylate kinase (Inorganic triphosphate) | AMP + Inorganic triphosphate <-> ADP + Diphosphate | cytosol | - | k141_14_530 | -
NCAIR synthetase and NCAIR mutase | 5-amino-1-(5-phospho-D-ribosyl)imidazole + ATP + Bicarbonate -> 5-amino-1-(5-phospho-D-ribosyl)imidazole-4-carboxylate + ADP + H+ + Phosphate | cytosol | - | k141_14_341 and k141_14_342 | -
Aspartate carbamoyltransferase | L-Aspartate + Carbamoyl phosphate -> N-Carbamoyl-L-aspartate + H+ + Phosphate | cytosol | - | k141_14_50 | -
ATP pyridoxal 5'-phosphotransferase | ATP + Pyridoxamine -> ADP + Pyridoxamine 5'-phosphate + H+ | cytosol | - | k141_13_403 | -
DTTP cytidine 5'-phosphotransferase | Cytidine + DTTP <-> CMP + DTDP + H+ | cytosol | - | - | -
NAD kinase dTTP | DTTP + Nicotinamide adenine dinucleotide <-> DTDP + Nicotinamide adenine dinucleotide phosphate + H+ | cytosol | - | k141_13_168 | -
CTP synthase  NH3 | ATP + Ammonium + UTP -> ADP + CTP + 2 H+ + Phosphate | cytosol | 6.3.4.2 | k141_14_108 | -
Dihydoorotic acid dehydrogenase NAD | (S)-Dihydroorotate + Nicotinamide adenine dinucleotide -> H+ + Nicotinamide adenine dinucleotide - reduced + Orotate | cytosol | - | k141_14_45 | -
Glutamyl-tRNA synthetase | ATP + L-Glutamate + TRNA (Glu) -> AMP + L-Glutamyl-tRNA(Glu) + Diphosphate | cytosol | - | k141_14_694 | -
5-Methylcytosine aminohydrolase | 5-Methylcytosine + H2O + H+ -> Ammonium + Thymine | cytosol | 3.5.4.1 | k141_14_275 or k141_9_20 | -
ITP cytidine 5'-phosphotransferase | Cytidine + ITP -> CMP + IDP + H+ | cytosol | - | k141_13_104 | -

Genes: k141_14_530, k141_14_341, k141_14_342, k141_14_50, k141_13_403, k141_14_108, k141_14_45, k141_14_694, k141_14_275, k141_9_20, k141_13_168, k141_13_104